One subsystem of P3_C5 (Mvgnu/glyclact), a genome-scale metabolic model of an organism or community that the file does not name: 30 reactions and 25 genes.
The model file names no subsystems; reactions are grouped by the subsystem or pathway that their identifiers have in BiGG, VMH, KEGG or MetaCyc, so a group may be only a fragment of its pathway.

1. 4-aminobutyrate transaminase, EC 2.6.1.19
   4-Aminobutanoate + 2-Oxoglutarate → L-Glutamate + Succinic semialdehyde  (cytosol)
   Genes: BDJHCADA_05228

2. N-acetylglutamate synthase, EC 2.3.1.1
   Acetyl-CoA + L-Glutamate → N-Acetyl-L-glutamate + CoA + H+  (cytosol)
   Genes: BDJHCADA_01228 or BDJHCADA_04544 or BDJHCADA_05464

3. Acetylglutamate kinase, EC 2.7.2.8
   N-Acetyl-L-glutamate + ATP → N-Acetyl-L-glutamyl 5-phosphate + ADP  (cytosol)
   Genes: BDJHCADA_01229

4. N-acetyl-g-glutamyl-phosphate reductase, EC 1.2.1.38
   N-Acetyl-L-glutamate 5-semialdehyde + NADP+ + Phosphate ⇌ N-Acetyl-L-glutamyl 5-phosphate + H+ + NADPH  (cytosol)
   Genes: BDJHCADA_01227

5. Acetylornithine transaminase, EC 2.6.1.11
   N2-Acetyl-L-ornithine + 2-Oxoglutarate ⇌ N-Acetyl-L-glutamate 5-semialdehyde + L-Glutamate  (cytosol)
   Genes: BDJHCADA_01230 or BDJHCADA_05228

6. Glutamate 5-kinase, EC 2.7.2.11
   ATP + L-Glutamate → ADP + L-Glutamate 5-phosphate  (cytosol)
   Genes: BDJHCADA_01880

7. Glutamate-5-semialdehyde dehydrogenase, EC 1.2.1.41
   L-Glutamate 5-phosphate + H+ + NADPH → L-Glutamate 5-semialdehyde + NADP+ + Phosphate  (cytosol)
   Genes: BDJHCADA_01881

8. L-glutamate 5-semialdehyde dehydratase (spontaneous)
   L-Glutamate 5-semialdehyde → 1-Pyrroline-5-carboxylate + H2O + H+  (cytosol)
   Genes: none (spontaneous)

9. Pyrroline-5-carboxylate reductase, EC 1.5.1.2
   1-Pyrroline-5-carboxylate + 2 H+ + NADPH → NADP+ + L-Proline  (cytosol)
   Genes: BDJHCADA_01591 or BDJHCADA_01882 or BDJHCADA_05492

10. Pyrroline-5-carboxylate reductase(nadh), EC 1.5.1.2, 1.5.99.8
   1-Pyrroline-5-carboxylate + 2 H+ + NADH → NAD+ + L-Proline  (cytosol)
   Genes: BDJHCADA_01591 or BDJHCADA_05492

11. Ornithine transaminase, EC 2.6.1.13
   2-Oxoglutarate + Ornithine ⇌ L-Glutamate 5-semialdehyde + L-Glutamate  (cytosol)
   Genes: BDJHCADA_05228

12. Succinate-semialdehyde dehydrogenase (NAD), EC 1.2.1.16, 1.2.1.24
   H2O + NAD+ + Succinic semialdehyde → 2 H+ + NADH + Succinate  (cytosol)
   Genes: BDJHCADA_02912

13. Acetylornithine deacetylase, EC 3.5.1.14, 3.5.1.16
   N2-Acetyl-L-ornithine + H2O → Acetate + Ornithine  (cytosol)
   Genes: BDJHCADA_02390

14. Ornithine carbamoyltransferase, EC 2.1.3.3
   Carbamoyl phosphate + Ornithine ⇌ L-Citrulline + H+ + Phosphate  (cytosol)
   Genes: BDJHCADA_01231

15. Argininosuccinate synthase, EC 6.3.4.5
   L-Aspartate + ATP + L-Citrulline → AMP + N(omega)-(L-Arginino)succinate + H+ + Diphosphate  (cytosol)
   Genes: BDJHCADA_01232

16. Argininosuccinate lyase, EC 4.3.2.1
   N(omega)-(L-Arginino)succinate ⇌ L-Arginine + Fumarate  (cytosol)
   Genes: BDJHCADA_01233

17. Arginine decarboxylase, EC 4.1.1.19
   L-Arginine + H+ → Agmatine + CO2  (cytosol)
   Genes: BDJHCADA_02360

18. Adenosylmethionine decarboxylase, EC 4.1.1.50
   S-Adenosyl-L-methionine + H+ → S-Adenosylmethioninamine + CO2  (cytosol)

19. Spermidine synthase, EC 2.5.1.16
   S-Adenosylmethioninamine + Putrescine → 5-Methylthioadenosine + H+ + Spermidine  (cytosol)

20. Methylthioadenosine nucleosidase, EC 3.2.2.16, 3.2.2.9
   5-Methylthioadenosine + H2O → 5-Methylthio-D-ribose + Adenine  (cytosol)
   Genes: BDJHCADA_02376

21. 5-methylthioribose kinase, EC 2.7.1.100
   5-Methylthio-D-ribose + ATP → 5-Methylthio-5-deoxy-D-ribose 1-phosphate + ADP + H+  (cytosol)

22. 5-methylthioribose-1-phosphate isomerase, EC 5.3.1.23
   5-Methylthio-5-deoxy-D-ribose 1-phosphate ⇌ 5-Methylthio-5-deoxy-D-ribulose 1-phosphate  (cytosol)

23. 5-Methylthio-5-deoxy-D-ribulose 1-phosphate dehydratase, EC 4.2.1.109
   5-Methylthio-5-deoxy-D-ribulose 1-phosphate → 2,3-diketo-5-methylthio-1-phosphopentane + H2O  (cytosol)

24. Aminopeptidase (pro-gly)
   H2O + L-Prolinylglycine → Glycine + L-Proline  (cytosol)
   Genes: BDJHCADA_01784 or BDJHCADA_02064

25. Carbamoyl-phosphate synthase (glutamine-hydrolysing), EC 6.3.5.5
   2 ATP + L-Glutamine + H2O + Bicarbonate → 2 ADP + Carbamoyl phosphate + L-Glutamate + 2 H+ + Phosphate  (cytosol)
   Genes: BDJHCADA_05899 or (BDJHCADA_04220 and BDJHCADA_04221)

26. L hydroxyproline reductase  NAD, EC 1.5.1.12, 1.5.1.2
   L 1 Pyrroline 3 hydroxy 5 carboxylate + 2 H+ + NADH → Trans 4 Hydroxy L proline + NAD+  (cytosol)
   Genes: BDJHCADA_01591

27. L hydroxyproline reductase  NADP, EC 1.5.1.12, 1.5.1.2
   L 1 Pyrroline 3 hydroxy 5 carboxylate + 2 H+ + NADPH ⇌ Trans 4 Hydroxy L proline + NADP+  (cytosol)
   Genes: BDJHCADA_01591

28. Putrescine Transaminase, EC 2.6.1.29, 2.6.1.82
   2-Oxoglutarate + Putrescine → 4-Aminobutanal + L-Glutamate  (cytosol)
   Genes: BDJHCADA_01073

29. PY5CDHE
   L 1 Pyrroline 3 hydroxy 5 carboxylate + 2 H2O + NADP+ → L erythro 4 Hydroxyglutamate + H+ + NADPH  (cytosol)

30. L erythro 4 Hydroxyglutamate2 oxoglutarate aminotransferase, EC 2.6.1.23
   2-Oxoglutarate + L erythro 4 Hydroxyglutamate → 4 Hydroxy 2 oxoglutarate + L-Glutamate  (cytosol)

Genes: BDJHCADA_05228, BDJHCADA_01229, BDJHCADA_01228, BDJHCADA_04544, BDJHCADA_05464, BDJHCADA_02390, BDJHCADA_01230, BDJHCADA_01227, BDJHCADA_01784, BDJHCADA_02064, BDJHCADA_02360, BDJHCADA_01233, BDJHCADA_01232, BDJHCADA_05899, BDJHCADA_04220, BDJHCADA_04221, BDJHCADA_01881, BDJHCADA_01880, BDJHCADA_01591, BDJHCADA_02376, BDJHCADA_01231, BDJHCADA_01882, BDJHCADA_05492, BDJHCADA_01073, BDJHCADA_02912

Subsystem: Arginine and proline metabolism